A KEGG organism pathway
Organism: Mycobacteroides abscessus ATCC 19977 (Prokaryotes > Bacteria > Actinomycetota > Mycobacteroides)
The steps and any description are KEGG's general ones. This genome's genes are matched to them by orthology.

## Reactions
  1-Acyl-sn-glycerol 3-phosphate => Phosphatidate. Phosphatidate + CoA <=> 1-Acyl-sn-glycerol 3-phosphate + Acyl-CoA (R02241, EC 2.3.1.51). Catalysed by 1-acyl-sn-glycerol-3-phosphate acyltransferase: MAB_1984.
  1,2-Diacyl-sn-glycerol => Triacylglycerol. Triacylglycerol + CoA <=> 1,2-Diacyl-sn-glycerol + Acyl-CoA (R02251, EC 2.3.1.20). Catalysed by wax synthase / diacylglycerol O-acyltransferase: MAB_1917, MAB_4544c, MAB_0507, MAB_3551c, MAB_3964; diacylglycerol O-acyltransferase / trehalose O-mycolyltransferase / mycolyltransferase Ag85: MAB_0175, MAB_0177, MAB_0176, MAB_1579.
  1-Acylglycerol => Glycerol. 1-Acylglycerol + H2O <=> Glycerol + Fatty acid (R01351, EC 3.1.1.23). Catalysed by acylglycerol lipase: MAB_4551c.
  sn-Glycerol 3-phosphate => Glycerol. sn-Glycerol 3-phosphate + H2O <=> Glycerol + Orthophosphate (R00841, EC 3.1.3.21). Catalysed by glycerol-1-phosphatase: MAB_2357.
  Glycerol => sn-Glycerol 3-phosphate. ATP + Glycerol <=> ADP + sn-Glycerol 3-phosphate (R00847, EC 2.7.1.30). Catalysed by glycerol kinase: MAB_0382.
  1,2-Diacyl-sn-glycerol => Phosphatidate. ATP + 1,2-Diacyl-sn-glycerol <=> ADP + Phosphatidate (R02240, EC 2.7.1.107). Catalysed by diacylglycerol kinase (ATP): MAB_3885.
  Digalactosyl-diacylglycerol => 1,2-Diacyl-3-beta-D-galactosyl-sn-glycerol. Digalactosyl-diacylglycerol + H2O <=> 1,2-Diacyl-3-beta-D-galactosyl-sn-glycerol + D-Galactose (R04470, EC 3.2.1.22). Catalysed by alpha-galactosidase: MAB_4303.
  Glycerone => Glycerone phosphate. ATP + Glycerone <=> ADP + Glycerone phosphate (R01011, EC 2.7.1.29). Catalysed by triose/dihydroxyacetone kinase / FAD-AMP lyase (cyclizing): MAB_0194.
  D-Glyceraldehyde <=> D-Glycerate. D-Glyceraldehyde + NAD+ + H2O <=> D-Glycerate + NADH + H+ (R01752, EC 1.2.1.3). Catalysed by aldehyde dehydrogenase (NAD+): MAB_1218, MAB_4605c, MAB_4484.
  D-Glycerate => 2-Phospho-D-glycerate. D-Glycerate + ATP <=> 2-Phospho-D-glycerate + ADP (R08572, EC 2.7.1.165). Catalysed by glycerate 2-kinase: MAB_1956.
  Glycerol <=> D-Glyceraldehyde. Glycerol + NADP+ <=> D-Glyceraldehyde + NADPH + H+ (R01041, EC 1.1.1.2). Catalysed by alcohol dehydrogenase (NADP+): MAB_3400.

The pathway described above: Glycerolipid metabolism - Mycobacteroides abscessus ATCC 19977
KEGG pathway mab00561
Class: Metabolism > Lipid metabolism
